One subsystem of 1717.381 (emmamglass/ProbioticsAndWomensHealth), a genome-scale metabolic model of Corynebacterium diphtheriae: 13 reactions and 14 genes.
The model file names no subsystems; reactions are grouped by the subsystem or pathway that their identifiers have in BiGG, VMH, KEGG or MetaCyc, so a group may be only a fragment of its pathway.
Identifiers like apn:Asphe3_36830 are KEGG genes, often of other species, which seem to stand in for this genome's matching genes.

reaction | equation | compartment | EC | gene rule | PMID
Aminodeoxychorismate Synthase | Chorismate + L-Glutamine ⇌ L-Glutamate + ADC | cytosol | 2.6.1.85 | apn:Asphe3_36830 or cds:CDC7B_1772 or rha:RHA1_ro06665 | -
7,8-dihydrofolate synthetase | ATP + L-Glutamate + Dihydropteroate → ADP + Phosphate + H+ + Dihydrofolate | cytosol | 6.3.2.12, 6.3.2.17 | cdp:CD241_1717 | -
Aminodeoxychorismate Lyase | ADC → ABEE + Pyruvate + H+ | cytosol | 4.1.3.38 | cdw:CDPW8_1882 | -
(2-amino-4-hydroxy-7,8-dihydropteridin-6-yl)methyl-diphosphate:4-aminobenzoate 2-amino-4-hydroxydihydropteridine-6-methenyltransferase | 2-Amino-4-hydroxy-6-hydroxymethyl-7-8-dihydropteridinediphosphate + ABEE → Dihydropteroate + PPi | cytosol | 2.5.1.15 | cdp:CD241_0892 or cds:CDC7B_1961 | -
2-Amino-4-hydroxy-6-hydroxymethyl-7,8-dihydropteridine:4- | 6-hydroxymethyl dihydropterin + ABEE ⇌ H2O + Dihydropteroate | cytosol | 2.5.1.15 | cdp:CD241_0892 or cds:CDC7B_1961 | -
Gtp 8,9-Hydrolase | H2O + GTP → Formamidopyrimidine nucleoside triphosphate + H+ | cytosol | 3.5.4.16 | lhf:JCM16775_0489 or cdp:CD241_1896 | -
Formamidopyrimidine Nucleoside Triphosphate Amidohydrolase | H2O + Formamidopyrimidine nucleoside triphosphate ⇌ 2,5-Diaminopyrimidine nucleoside triphosphate + Formate + H+ | cytosol | 3.5.4.16 | lhf:JCM16775_0489 or cdp:CD241_1896 | -
2,5-Diaminopyrimidine Nucleoside Triphosphate Mutase | 2,5-Diaminopyrimidine nucleoside triphosphate ⇌ 2,5-Diamino-6-(5'-triphosphoryl-3',4'-trihydroxy-2'-oxopentyl)- amino-4-oxopyrimidine | cytosol | 3.5.4.16 | lhf:JCM16775_0489 or cdp:CD241_1896 | -
2-Amino-4-Hydroxy-6-(Erythro-1,2,3-Trihydroxypropyl) Dihydropteridine Triphosphate Hydrolase | 2,5-Diamino-6-(5'-triphosphoryl-3',4'-trihydroxy-2'-oxopentyl)- amino-4-oxopyrimidine → 7,8-Dihydroneopterin 3'-triphosphate + H2O | cytosol | 3.5.4.16 | lhf:JCM16775_0489 or cdp:CD241_1896 | -
2-Amino-4-Hydroxy-6-(Erythro-1,2,3-Trihydroxypropyl) Dihydropteridine Triphosphate Phosphohydrolase (Alkaline Optimum) | 3 H2O + 7,8-Dihydroneopterin 3'-triphosphate → 3 Phosphate + 2 H+ + Dihydroneopterin | cytosol | 3.1.3.1 | llm:llmg_1854 | -
Dihydroneopterin Aldolase | Dihydroneopterin ⇌ Glycolaldehyde + 6-hydroxymethyl dihydropterin | cytosol | 4.1.2.25 | cdp:CD241_1893 | -
2-amino-4-hydroxy-6-hydroxymethyldihydropteridine diphosphokinase | ATP + 6-hydroxymethyl dihydropterin ⇌ AMP + 2 H+ + 2-Amino-4-hydroxy-6-hydroxymethyl-7-8-dihydropteridinediphosphate | cytosol | 2.7.6.3 | cdr:CDHC03_1871 | -
Molybdenum Cofactor Biosynthesis Protein 1 | H2O + GTP → 8-amino-2,12,12-trihydroxy-4,4a,5a,6,9,10,11,11a,12,12a-decahydro-[1,3,2]dioxaphosphinino[4',5':5,6]pyrano[3,2-g]pteridine 2-oxide + PPi + H+ | cytosol | 4.1.99.18 | thb:N186_04345 or mtuh:I917_06110 | -

Subsystem: Folate biosynthesis